# Aminobenzoate degradation - Rhodococcus sp. WAY2
KEGG pathway rhwy00627
Organism: Rhodococcus sp. WAY2 (Prokaryotes > Bacteria > Actinomycetota > Rhodococcus)
Projected from a reference pathway through KEGG orthologs, so not all of it need apply to this organism.
Only part of this genome's gene assignments is listed here.
Class: Metabolism > Xenobiotics biodegradation and metabolism

[Reactions]
  Benzoyl phosphate => Benzoate. Benzoyl phosphate + H2O <=> Benzoate + Orthophosphate (R01421, EC 3.6.1.7). Catalysed by acylphosphatase: acyP (GFS60_05737).
  4-Hydroxyphenylglyoxylate => 4-Hydroxybenzaldehyde. 4-Hydroxyphenylglyoxylate <=> 4-Hydroxybenzaldehyde + CO2 (R02672, EC 4.1.1.7). Catalysed by benzoylformate decarboxylase: mdlC (GFS60_04564).
  alpha-Oxo-benzeneacetic acid => Benzaldehyde. alpha-Oxo-benzeneacetic acid <=> Benzaldehyde + CO2 (R01764, EC 4.1.1.7). Catalysed by benzoylformate decarboxylase: mdlC.
  Crotonoyl-CoA => (S)-3-Hydroxybutanoyl-CoA. (S)-3-Hydroxybutanoyl-CoA <=> Crotonoyl-CoA + H2O (R03026, EC 4.2.1.17). Catalysed by enoyl-CoA hydratase: paaF (GFS60_00198), paaF (GFS60_02248).
  Benzonitrile => Benzamide. Benzonitrile + H2O <=> Benzamide (R05596, EC 4.2.1.84). Catalysed by nitrile hydratase subunit alpha: nthA (GFS60_06082); nitrile hydratase subunit beta: nthB (GFS60_06081).
